D-Glutamine and D-glutamate metabolism in [Clostridium] sp. CAG:921 (metagenomic species pangenome msp_1257)
Subsystem of Gut microbiome atlas model msp_1257, a genome-scale metabolic model of [Clostridium] sp. CAG:921 (metagenomic species pangenome msp_1257). It holds 3 reactions.
The model file names no subsystems; reactions are grouped by the subsystem or pathway that their identifiers have in BiGG, VMH, KEGG or MetaCyc, so a group may be only a fragment of its pathway.

1. L-Glutamate racemase, EC 5.1.1.3
   L-Glutamate <=> D-Glutamate  (cytosol)

2. UDP-N-acetylmuramoyl-L-alanine:D-glutamate ligase(ADP-forming), EC 6.3.2.9
   ATP + D-Glutamate + UDP-N-acetylmuramoyl-L-alanine => ADP + Phosphate + H+ + UDP-N-acetylmuramoyl-L-alanyl-D-glutamate  (cytosol)

3. UDP-N-acetylmuramate:L-alanine ligase (ADP-forming), EC 6.3.2.8
   ATP + L-Alanine + UDP-MurNAc => ADP + Phosphate + H+ + UDP-N-acetylmuramoyl-L-alanine  (cytosol)